Metabolic pathways - Streptomyces ambofaciens (part 8 of 9)
KEGG pathway samb01100
Organism: Streptomyces ambofaciens (Prokaryotes > Bacteria > Actinomycetota > Streptomyces)
Derived from the reference map by orthology, which does not show that the pathway is active here.

[Further reactions]
- UDP-glucose <=> alpha,alpha'-Trehalose 6-phosphate. UDP-glucose + alpha-D-Glucose 6-phosphate <=> UDP + alpha,alpha'-Trehalose 6-phosphate (R02737, EC 2.4.1.15). Catalysed by trehalose 6-phosphate synthase: SAM23877_3415.
- alpha,alpha'-Trehalose 6-phosphate <=> alpha,alpha-Trehalose. alpha,alpha'-Trehalose 6-phosphate + H2O <=> alpha,alpha-Trehalose + Orthophosphate (R02778, EC 3.1.3.12). Catalysed by trehalose 6-phosphate phosphatase: SAM23877_3418.
- Cellulose <=> Cellobiose. Cellulose + H2O <=> Cellulose + Cellobiose (R02886, EC 3.2.1.91). Catalysed by cellulose 1,4-beta-cellobiosidase: SAM23877_6251.
- Cellobiose <=> D-Glucose. Cellobiose + H2O <=> 2 D-Glucose (R00306, EC 3.2.1.21). Catalysed by beta-glucosidase: SAM23877_1082, SAM23877_5406, SAM23877_7065, SAM23877_7243; beta-glucosidase: SAM23877_0657, bglA, bglB, SAM23877_2835, SAM23877_7068.
- Cellulose <=> Cellodextrin. Cellulose + H2O <=> Cellulose + Cellodextrin (R11307, EC 3.2.1.4). Catalysed by endoglucanase: casA (SAM23877_1512), SAM23877_2885, cel (SAM23877_6761).
- Cellodextrin <=> Cellobiose. Cellodextrin + (n-2) H2O <=> (n-2) D-Glucose + Cellobiose (R02887, EC 3.2.1.21). Catalysed by beta-glucosidase: SAM23877_1082, SAM23877_5406, SAM23877_7065, SAM23877_7243; beta-glucosidase: SAM23877_0657, bglA, bglB, SAM23877_2835, SAM23877_7068.
- Cellodextrin <=> Cellobiose (R11308, EC 3.2.1.4, 3.2.1.91). Catalysed by endoglucanase: casA, SAM23877_2885, cel; cellulose 1,4-beta-cellobiosidase: SAM23877_6251.
- beta-D-Glucoside <=> D-Glucose. beta-D-Glucoside + H2O <=> D-Glucose + ROH (R03527, EC 3.2.1.21). Catalysed by beta-glucosidase: SAM23877_1082, SAM23877_5406, SAM23877_7065, SAM23877_7243; beta-glucosidase: SAM23877_0657, bglA, bglB, SAM23877_2835, SAM23877_7068.
- D-Glucuronolactone <=> D-Glucarate. D-Glucuronolactone + NAD+ + 2 H2O <=> D-Glucarate + NADH + H+ (R02957, EC 1.2.1.3). Catalysed by aldehyde dehydrogenase (NAD+): SAM23877_0956, ald, yfmT, dhaS.
- D-Glucarate <=> 5-Dehydro-4-deoxy-D-glucarate. D-Glucarate <=> 5-Dehydro-4-deoxy-D-glucarate + H2O (R02752, EC 4.2.1.40). Catalysed by glucarate dehydratase: gudD (SAM23877_0538).
- 5-Dehydro-4-deoxy-D-glucarate <=> 2,5-Dioxopentanoate. 5-Dehydro-4-deoxy-D-glucarate <=> 2,5-Dioxopentanoate + H2O + CO2 (R02279, EC 4.2.1.41). Catalysed by 5-dehydro-4-deoxyglucarate dehydratase: SAM23877_0542, SAM23877_1969.
- D-Glucarate <=> 2-Dehydro-3-deoxy-D-glucarate. D-Glucarate <=> 2-Dehydro-3-deoxy-D-glucarate + H2O (R08056, EC 4.2.1.40). Catalysed by glucarate dehydratase: gudD.
- L-Xylulose <=> L-Xylulose 1-phosphate. ATP + L-Xylulose <=> ADP + L-Xylulose 1-phosphate (R01902, EC 2.7.1.5). Catalysed by rhamnulokinase: rhaB (SAM23877_0999).
- O-Succinyl-L-homoserine <=> 2-Oxobutanoate. O-Succinyl-L-homoserine + H2O <=> 2-Oxobutanoate + Succinate + Ammonia (R00999, EC 2.5.1.48). Catalysed by cystathionine gamma-synthase: metB.
- O-Succinyl-L-homoserine <=> L-Homocysteine. O-Succinyl-L-homoserine + Hydrogen sulfide <=> L-Homocysteine + Succinate (R01288, EC 2.5.1.48). Catalysed by cystathionine gamma-synthase: metB.
- Indole-3-acetaldehyde <=> Indole-3-acetate. Indole-3-acetaldehyde + NAD+ + H2O <=> Indole-3-acetate + NADH + H+ (R02678, EC 1.2.1.3). Catalysed by aldehyde dehydrogenase (NAD+): SAM23877_0956, ald, yfmT, dhaS.
- (Indol-3-yl)acetamide <=> Indole-3-acetate. (Indol-3-yl)acetamide + H2O <=> Indole-3-acetate + Ammonia (R03096, EC 3.5.1.4). Catalysed by amidase: amiB.
- L-Formylkynurenine <=> Formylanthranilate. L-Formylkynurenine + H2O <=> Formylanthranilate + L-Alanine (R03936, EC 3.7.1.3). Catalysed by kynureninase: SAM23877_0413, kynU.
- Anthranilate <=> L-Kynurenine. L-Kynurenine + H2O <=> Anthranilate + L-Alanine (R00987, EC 3.7.1.3). Catalysed by kynureninase: SAM23877_0413, kynU.
- 3-Hydroxyanthranilate <=> Cinnavalininate. 2 3-Hydroxyanthranilate + 4 Oxygen <=> Cinnavalininate + 2 Superoxide + 2 Hydrogen peroxide + 2 H+ (R02670, EC 1.11.1.21, 1.11.1.6). Catalysed by catalase: katX (SAM23877_0844), bca (SAM23877_4994), katA (SAM23877_5944), katE (SAM23877_6877); catalase-peroxidase: katG.
- Nicotinate D-ribonucleotide <=> Nicotinate. Nicotinate D-ribonucleotide + Diphosphate + ADP + Orthophosphate <=> Nicotinate + 5-Phospho-alpha-D-ribose 1-diphosphate + ATP + H2O + H+ (R01724, EC 6.3.4.21). Catalysed by nicotinate phosphoribosyltransferase: pncB (SAM23877_2954).
- Nicotinate <=> Nicotinamide. Nicotinamide + H2O <=> Nicotinate + Ammonia (R01268, EC 3.5.1.19). Catalysed by nicotinamidase/pyrazinamidase: SAM23877_0094, SAM23877_2955, SAM23877_7579.
- Nicotinate D-ribonucleotide <=> Deamino-NAD+. Deamino-NAD+ + H2O <=> AMP + Nicotinate D-ribonucleotide (R03004, EC 3.6.1.22). Catalysed by NAD+ diphosphatase: nudC (SAM23877_4969).
- Nicotinate D-ribonucleotide <=> Nicotinate D-ribonucleoside. Nicotinate D-ribonucleotide + H2O <=> Nicotinate D-ribonucleoside + Orthophosphate (R03346, EC 3.1.3.5). Catalysed by 5'-nucleotidase: SAM23877_3531; 5'-nucleotidase: nagD.
- Nicotinate D-ribonucleoside <=> Nicotinate. Nicotinate D-ribonucleoside + Orthophosphate <=> Nicotinate + alpha-D-Ribose 1-phosphate + H+ (R02295, EC 2.4.2.1). Catalysed by purine-nucleoside phosphorylase: punA.
- NAD+ <=> NADP+. ATP + NAD+ <=> ADP + NADP+ (R00104, EC 2.7.1.23). Catalysed by NAD+ kinase: ppnK (SAM23877_0618), ppnK (SAM23877_1846).
- NAD+ <=> Nicotinamide. NAD+ + Histone N6-acetyl-L-lysine + H2O <=> Nicotinamide + Histone-L-lysine + O-Acetyl-ADP-ribose + H+ (R10633, EC 2.3.1.286). Catalysed by NAD-dependent protein deacetylase/lipoamidase: cobB (SAM23877_6058).
- NAD+ <=> Nicotinamide. NAD+ + Protein N6-acetyl-L-lysine + H2O <=> Nicotinamide + Protein lysine + O-Acetyl-ADP-ribose + H+ (R10634, EC 2.3.1.286). Catalysed by NAD-dependent protein deacetylase/lipoamidase: cobB.
- dGDP <=> dGTP. dGTP + Pyruvate <=> dGDP + Phosphoenolpyruvate (R01858, EC 2.7.1.40). Catalysed by pyruvate kinase: pyk.
- dGDP <=> dGMP. ATP + dGMP <=> ADP + dGDP (R02090, EC 2.7.4.8). Catalysed by guanylate kinase: gmk.
- dCDP <=> dCMP. ATP + dCMP <=> ADP + dCDP (R01665, EC 2.7.4.25). Catalysed by CMP/dCMP kinase: cmk.
- Links Enzyme N6-(lipoyl)lysine + 4-Methyl-2-oxopentanoate and [Dihydrolipoyllysine-residue (2-methylpropanoyl)transferase] S-(3-methylbutanoyl)dihydrolipoyllysine. 4-Methyl-2-oxopentanoate + Enzyme N6-(lipoyl)lysine <=> [Dihydrolipoyllysine-residue (2-methylpropanoyl)transferase] S-(3-methylbutanoyl)dihydrolipoyllysine + CO2 (R01702, EC 1.2.4.4). Catalysed by 2-oxoisovalerate dehydrogenase E1 component subunit alpha: bkdA; 2-oxoisovalerate dehydrogenase E1 component subunit beta: bkdB, pdhB.
- 1,4-beta-D-Mannan <=> D-Mannose. 1,4-beta-D-Mannan + (n-1) H2O <=> n D-Mannose (R01332, EC 3.2.1.78). Catalysed by mannan endo-1,4-beta-mannosidase: manA (SAM23877_4871), srm41 (SAM23877_5596), SAM23877_6969.
- L-Alanine <=> Pyruvate. L-Alanine + NAD+ + H2O <=> Pyruvate + Ammonia + NADH + H+ (R00396, EC 1.4.1.1). Catalysed by alanine dehydrogenase: ald (SAM23877_1831).
- L-Alanine <=> D-Alanine (R00401, EC 5.1.1.1). Catalysed by alanine racemase: alr (SAM23877_4540).
- L-Citrulline <=> L-Arginine. L-Arginine + H2O <=> L-Citrulline + Ammonia (R00552, EC 3.5.3.6). Catalysed by arginine deiminase: arcA (SAM23877_5690), arcA (SAM23877_6916).
- 4-Guanidinobutanamide <=> 4-Guanidinobutanoate. 4-Guanidinobutanamide + H2O <=> 4-Guanidinobutanoate + Ammonia (R03180, EC 3.5.1.4). Catalysed by amidase: amiB.
- D-Arginine <=> 5-Guanidino-2-oxopentanoate. D-Arginine + H2O + Oxygen <=> 5-Guanidino-2-oxopentanoate + Ammonia + Hydrogen peroxide (R02923, EC 1.4.3.3). Catalysed by D-amino-acid oxidase: aao.
- Indole <=> L-Tryptophan. L-Serine + Indole <=> L-Tryptophan + H2O (R00674, EC 4.2.1.20). Catalysed by tryptophan synthase alpha chain: trpA; tryptophan synthase beta chain: trpB.
- 3-Dehydroshikimate <=> Shikimate. Shikimate + NAD+ <=> 3-Dehydroshikimate + NADH + H+ (R06847, EC 1.1.1.24). Catalysed by quinate/shikimate dehydrogenase (NAD+): aroE (SAM23877_6314).
- Pyridoxal phosphate <=> Pyridoxamine phosphate. Pyridoxamine phosphate + H2O + Oxygen <=> Pyridoxal phosphate + Ammonia + Hydrogen peroxide (R00277, EC 1.4.3.5). Catalysed by pyridoxamine 5'-phosphate oxidase: pdxH, SAM23877_5827.
- D-Gluconic acid <=> D-Glucono-1,5-lactone. D-Glucono-1,5-lactone + H2O <=> D-Gluconic acid (R01519, EC 3.1.1.17). Catalysed by gluconolactonase: SAM23877_7015.
- D-Gluconic acid <=> 6-Phospho-D-gluconate. ATP + D-Gluconic acid <=> ADP + 6-Phospho-D-gluconate (R01737, EC 2.7.1.12). Catalysed by gluconokinase: idnK (SAM23877_1738).
- O-Phospho-L-serine <=> L-Cysteine. O-Phospho-L-serine + Hydrogen sulfide <=> L-Cysteine + Orthophosphate (R07274, EC 2.5.1.47). Catalysed by cysteine synthase: SAM23877_1124.
- Tryptamine <=> Indole-3-acetaldehyde. Tryptamine + H2O + Oxygen <=> Indole-3-acetaldehyde + Ammonia + Hydrogen peroxide (R02173, EC 1.4.3.4). Catalysed by monoamine oxidase: SAM23877_6554.
- Thymine <=> Thymidine. Thymidine + Orthophosphate <=> Thymine + 2-Deoxy-D-ribose 1-phosphate (R01570, EC 2.4.2.4). Catalysed by thymidine phosphorylase: deoA (SAM23877_4712).
- Thymidine <=> dTMP. ATP + Thymidine <=> ADP + dTMP (R01567, EC 2.7.1.21). Catalysed by thymidine kinase: tdk (SAM23877_5551).
- dTTP <=> dTMP. dTTP + H2O <=> dTMP + Diphosphate (R11323, EC 3.6.1.-). Catalysed by nucleoside triphosphate pyrophosphatase: SAM23877_4744.
- Thymidine <=> dTMP. dTMP + H2O <=> Thymidine + Orthophosphate (R01569, EC 3.1.3.5). Catalysed by 5'-nucleotidase: SAM23877_3531; 5'-nucleotidase: nagD.
- 7,8-Diaminononanoate <=> 8-Amino-7-(carboxyamino)nonanoate. 7,8-Diaminononanoate + CO2 <=> 8-Amino-7-(carboxyamino)nonanoate (R12933, EC 6.3.3.3). Catalysed by dethiobiotin synthetase: bioD.
- 3-Hydroxypimeloyl-CoA <=> 3-Oxopimeloyl-CoA. 3-Hydroxypimeloyl-CoA + NAD+ <=> 3-Oxopimeloyl-CoA + NADH + H+ (R05305, EC 1.1.1.35). Catalysed by 3-hydroxyacyl-CoA dehydrogenase / enoyl-CoA hydratase / 3-hydroxybutyryl-CoA epimerase: SAM23877_6384.
- 3-Oxopimeloyl-CoA <=> Glutaryl-CoA. 3-Oxopimeloyl-CoA + CoA <=> Glutaryl-CoA + Acetyl-CoA (R05586, EC 2.3.1.16). Catalysed by acetyl-CoA acyltransferase: fadA.
- Biotin <=> Biotinyl-5'-AMP. ATP + Biotin <=> Diphosphate + Biotinyl-5'-AMP (R01074, EC 6.3.4.15). Catalysed by BirA family transcriptional regulator, biotin operon repressor / biotin---[acetyl-CoA-carboxylase] ligase: SAM23877_4748.
- Biotinyl-5'-AMP <=> Holo-[carboxylase]. Biotinyl-5'-AMP + Apo-[carboxylase] <=> AMP + Holo-[carboxylase] (R05145, EC 6.3.4.15). Catalysed by BirA family transcriptional regulator, biotin operon repressor / biotin---[acetyl-CoA-carboxylase] ligase: SAM23877_4748.
- (S)-Allantoin <=> (R)(-)-Allantoin (R03925, EC 5.1.99.3). Catalysed by allantoin racemase: SAM23877_0707.
- Urea <=> HCO3-. Urea + 2 H2O <=> HCO3- + 2 Ammonia (R13420, EC 3.5.1.5). Catalysed by urease subunit alpha: ureC (SAM23877_0071), ureC (SAM23877_1319), ureC (SAM23877_5278), ureC (SAM23877_7601); urease subunit beta: ureB (SAM23877_1320); urease subunit gamma: ureA (SAM23877_1321); urease subunit gamma/beta: ureAB (SAM23877_0070), ureAB (SAM23877_5277), ureAB (SAM23877_7602).
- HCO3- <=> CO2. HCO3- + H+ <=> CO2 + H2O (R10092, EC 4.2.1.1). Catalysed by carbonic anhydrase: mtcA (SAM23877_2184), SAM23877_4101, cynT (SAM23877_5768).
- ADP-glucose <=> alpha-Maltose 1-phosphate. ADP-glucose + D-Glucose 1-phosphate <=> ADP + alpha-Maltose 1-phosphate (R11530, EC 2.4.1.342). Catalysed by alpha-maltose-1-phosphate synthase: glgA (SAM23877_6583), cgc10 (SAM23877_6666).
- alpha-Maltose 1-phosphate <=> Amylose. alpha-Maltose 1-phosphate + Amylose(n) <=> Orthophosphate + Amylose(n+2) (R09994, EC 2.4.99.16). Catalysed by starch synthase (maltosyl-transferring): glgE (SAM23877_0873), glgE (SAM23877_5185).
- Starch <=> Dextrin. Starch <=> Dextrin + Maltose (R02112, EC 3.2.1.1). Catalysed by alpha-amylase: amy (SAM23877_2313); maltose alpha-D-glucosyltransferase / alpha-amylase: treS (SAM23877_0874), treS (SAM23877_5184).
- Maltodextrin <=> Maltose. Maltodextrin + H2O <=> Maltose (R11262, EC 3.2.1.1). Catalysed by alpha-amylase: amy; maltose alpha-D-glucosyltransferase / alpha-amylase: treS.
- Maltose <=> D-Glucose. Maltose + H2O <=> 2 D-Glucose (R00028, EC 3.2.1.20). Catalysed by alpha-glucosidase: SAM23877_1452, SAM23877_2013, SAM23877_2315, aglA, SAM23877_6541.
- Maltose <=> alpha,alpha-Trehalose (R01557, EC 5.4.99.16). Catalysed by maltose alpha-D-glucosyltransferase / alpha-amylase: treS.
- Maltose <=> D-Glucose. Amylose + n D-Glucose <=> n Maltose (R05196, EC 2.4.1.25). Catalysed by 4-alpha-glucanotransferase: malQ.
- Maltose <=> alpha-Maltose 1-phosphate. ATP + Maltose <=> ADP + alpha-Maltose 1-phosphate (R09945, EC 2.7.1.175). Catalysed by maltokinase: mak (SAM23877_0875), mak (SAM23877_5183).
- S-Adenosyl-L-homocysteine <=> S-Inosyl-L-homocysteine. S-Adenosyl-L-homocysteine + H2O <=> S-Inosyl-L-homocysteine + Ammonia (R00193, EC 3.5.4.28). Catalysed by 5-methylthioadenosine/S-adenosylhomocysteine deaminase: mtaD.
- 4a-Hydroxytetrahydrobiopterin <=> Dihydrobiopterin. 4a-Hydroxytetrahydrobiopterin <=> Dihydrobiopterin + H2O (R04734, EC 4.2.1.96). Catalysed by 4a-hydroxytetrahydrobiopterin dehydratase: SAM23877_6245.
- Naringenin 7-O-beta-D-glucoside <=> Naringin. Naringin + H2O <=> Naringenin 7-O-beta-D-glucoside + beta-L-Rhamnose (R13064, EC 3.2.1.40). Catalysed by alpha-L-rhamnosidase: SAM23877_1085.
- Naringenin <=> Naringenin 7-O-beta-D-glucoside. Naringenin 7-O-beta-D-glucoside + H2O <=> Naringenin + beta-D-Glucose (R13081, EC 3.2.1.21). Catalysed by beta-glucosidase: SAM23877_1082, SAM23877_5406, SAM23877_7065, SAM23877_7243; beta-glucosidase: SAM23877_0657, bglA, bglB, SAM23877_2835, SAM23877_7068.
- Tyramine <=> 4-Hydroxyphenylacetaldehyde. Tyramine + H2O + Oxygen <=> 4-Hydroxyphenylacetaldehyde + Ammonia + Hydrogen peroxide (R02382, EC 1.4.3.4). Catalysed by monoamine oxidase: SAM23877_6554.
- L-2,4-Diaminobutanoate <=> 1,3-Diaminopropane. L-2,4-Diaminobutanoate <=> 1,3-Diaminopropane + CO2 (R07650, EC 4.1.1.86). Catalysed by L-2,4-diaminobutyrate decarboxylase: rhbB (SAM23877_2103), desA.
- Ectoine <=> 5-Hydroxyectoine. Ectoine + 2-Oxoglutarate + Oxygen <=> 5-Hydroxyectoine + Succinate + CO2 (R08050, EC 1.14.11.55). Catalysed by ectoine hydroxylase: ectD (SAM23877_1941).
- (S)-4-Hydroxymandelonitrile <=> Dhurrin. Dhurrin + H2O <=> (S)-4-Hydroxymandelonitrile + beta-D-Glucose (R10035, EC 3.2.1.21). Catalysed by beta-glucosidase: SAM23877_1082, SAM23877_5406, SAM23877_7065, SAM23877_7243; beta-glucosidase: SAM23877_0657, bglA, bglB, SAM23877_2835, SAM23877_7068.
- Galactosylceramide <=> GM4. Galactosylceramide + N-Acetylneuraminate <=> GM4 + H2O (R04018, EC 3.2.1.18). Catalysed by sialidase-1: SAM23877_6257.
- Reduced FMN <=> FMN. Reduced FMN + NADP+ <=> FMN + NADPH + H+ (R05706, EC 1.5.1.38). Catalysed by FMN reductase: ssuE, SAM23877_4261.
- Reduced FMN <=> Prenylated FMNH2. Dimethylallyl phosphate + Reduced FMN <=> Prenylated FMNH2 + Orthophosphate (R11225, EC 2.5.1.129). Catalysed by flavin prenyltransferase: SAM23877_4306.
- S-(Hydroxymethyl)glutathione <=> S-Formylglutathione. S-(Hydroxymethyl)glutathione + NAD+ <=> S-Formylglutathione + NADH + H+ (R06983, EC 1.1.1.284). Catalysed by S-(hydroxymethyl)glutathione dehydrogenase / alcohol dehydrogenase: SAM23877_1765.
- (GalNAc)2 (GlcA)1 (S)2 <=> DWA-2. G12336 + H2O <=> DWA-2 + N-Acetylgalactosamine 4-sulfate (R07825, EC 3.2.1.35). Catalysed by hyaluronoglucosaminidase: SAM23877_1062, SAM23877_2700.
- D-Galacturonate <=> D-Galactaro-1,5-lactone. D-Galacturonate + NAD+ <=> D-Galactaro-1,5-lactone + NADH + H+ (R10841, EC 1.1.1.203). Catalysed by uronate dehydrogenase: SAM23877_1970.
- Dopamine <=> 3,4-Dihydroxyphenylacetaldehyde. Dopamine + H2O + Oxygen <=> 3,4-Dihydroxyphenylacetaldehyde + Ammonia + Hydrogen peroxide (R04300, EC 1.4.3.4). Catalysed by monoamine oxidase: SAM23877_6554.
- 3-Methoxytyramine <=> 3-Methoxy-4-hydroxyphenylacetaldehyde. 3-Methoxytyramine + H2O + Oxygen <=> 3-Methoxy-4-hydroxyphenylacetaldehyde + Hydrogen peroxide + Ammonia (R04890, EC 1.4.3.4). Catalysed by monoamine oxidase: SAM23877_6554.
- 5-Oxoproline <=> L-Glutamate. ATP + 5-Oxoproline + 2 H2O <=> ADP + Orthophosphate + L-Glutamate (R00251, EC 3.5.2.9). Catalysed by 5-oxoprolinase (ATP-hydrolysing) subunit A: ybgL (SAM23877_7047).
- Propanoate <=> Propanoyl-CoA. ATP + Propanoate + CoA <=> AMP + Diphosphate + Propanoyl-CoA (R00925, EC 6.2.1.1). Catalysed by acetyl-CoA synthetase: acs, SAM23877_5929.
- Propanoate <=> Propanoyl phosphate. ATP + Propanoate <=> ADP + Propanoyl phosphate (R01353, EC 2.7.2.1). Catalysed by acetate kinase: ackA.
- D-Tagatose 6-phosphate <=> D-Tagatose 1,6-bisphosphate. D-Tagatose 6-phosphate + ATP <=> D-Tagatose 1,6-bisphosphate + ADP (R03236, EC 2.7.1.11). Catalysed by ATP-dependent phosphofructokinase / diphosphate-dependent phosphofructokinase: pfkA.
- myo-Inositol 4-phosphate <=> myo-Inositol. myo-Inositol 4-phosphate + H2O <=> myo-Inositol + Orthophosphate (R01186, EC 3.1.3.25). Catalysed by myo-inositol-1(or 4)-monophosphatase: suhB, SAM23877_7232.
- Glycerone <=> Glycerone phosphate. Phosphoenolpyruvate + Glycerone <=> Pyruvate + Glycerone phosphate (R01012, EC 2.7.1.121). Catalysed by phosphoenolpyruvate---glycerone phosphotransferase subunit DhaK: dhaK (SAM23877_1013); phosphoenolpyruvate---glycerone phosphotransferase subunit DhaL: dhaL (SAM23877_1015); phosphoenolpyruvate---glycerone phosphotransferase subunit DhaM: SAM23877_1016.
- Agmatine <=> N-Carbamoylputrescine. Agmatine + H2O <=> N-Carbamoylputrescine + Ammonia (R01416, EC 3.5.3.12). Catalysed by agmatine deiminase: aguA (SAM23877_5279).
- 4-Aminobutyraldehyde <=> 4-Aminobutanoate. 4-Aminobutyraldehyde + NADP+ + H2O <=> 4-Aminobutanoate + NADPH + H+ (R01986, EC 1.2.1.3). Catalysed by aldehyde dehydrogenase (NAD+): SAM23877_0956, ald, yfmT, dhaS.
- 4-Aminobutyraldehyde <=> 4-Aminobutanoate. 4-Aminobutyraldehyde + NAD+ + H2O <=> 4-Aminobutanoate + NADH + H+ (R02549, EC 1.2.1.3). Catalysed by aldehyde dehydrogenase (NAD+): SAM23877_0956, ald, yfmT, dhaS.
- Putrescine <=> N-Acetylputrescine. Acetyl-CoA + Putrescine <=> CoA + N-Acetylputrescine (R01154, EC 2.3.1.57). Catalysed by diamine N-acetyltransferase: SAM23877_3428.
- Putrescine <=> 4-Aminobutyraldehyde. Putrescine + 2-Oxoglutarate <=> 4-Aminobutyraldehyde + L-Glutamate (R01155, EC 2.6.1.82). Catalysed by putrescine aminotransferase: patA.
- L-Noradrenaline <=> 3,4-Dihydroxymandelaldehyde. L-Noradrenaline + H2O + Oxygen <=> 3,4-Dihydroxymandelaldehyde + Ammonia + Hydrogen peroxide (R02532, EC 1.4.3.4). Catalysed by monoamine oxidase: SAM23877_6554.
- 3,4-Dihydroxymandelaldehyde <=> L-Adrenaline. L-Adrenaline + H2O + Oxygen <=> 3,4-Dihydroxymandelaldehyde + Methylamine + Hydrogen peroxide (R02919, EC 1.4.3.4). Catalysed by monoamine oxidase: SAM23877_6554.
- L-Metanephrine <=> 3-Methoxy-4-hydroxyphenylglycolaldehyde. L-Metanephrine + H2O + Oxygen <=> 3-Methoxy-4-hydroxyphenylglycolaldehyde + Hydrogen peroxide + Methylamine (R04894, EC 1.4.3.4). Catalysed by monoamine oxidase: SAM23877_6554.
- 3,4-Dihydroxymandelaldehyde <=> 3,4-Dihydroxyphenylethyleneglycol. 3,4-Dihydroxyphenylethyleneglycol + NAD+ <=> 3,4-Dihydroxymandelaldehyde + NADH + H+ (R04880, EC 1.1.1.1). Catalysed by S-(hydroxymethyl)glutathione dehydrogenase / alcohol dehydrogenase: SAM23877_1765; alcohol dehydrogenase, propanol-preferring: SAM23877_0847.
- L-Normetanephrine <=> 3-Methoxy-4-hydroxyphenylglycolaldehyde. L-Normetanephrine + H2O + Oxygen <=> 3-Methoxy-4-hydroxyphenylglycolaldehyde + Ammonia + Hydrogen peroxide (R04893, EC 1.4.3.4). Catalysed by monoamine oxidase: SAM23877_6554.
- Creatinine <=> Creatine. Creatinine + H2O <=> Creatine (R01884, EC 3.5.2.10). Catalysed by creatinine amidohydrolase: SAM23877_6308, cgc6 (SAM23877_6662).
- Creatinine <=> N-Methylhydantoin. Creatinine + H2O <=> N-Methylhydantoin + Ammonia (R02922, EC 3.5.4.21). Catalysed by cytosine/creatinine deaminase: SAM23877_4453.
- L-Glutamate 5-semialdehyde <=> L-Glutamate. L-Glutamate 5-semialdehyde + NAD+ + H2O <=> L-Glutamate + NADH + H+ (R00245, EC 1.2.1.88). Catalysed by 1-pyrroline-5-carboxylate dehydrogenase: SAM23877_5270.
- Arabinan <=> L-Arabinose. Arabinan + H2O <=> Arabinan + L-Arabinose (R01762, EC 3.2.1.55). Catalysed by alpha-L-arabinofuranosidase: SAM23877_2487.
- Lactose <=> alpha-D-Glucose + D-Galactose. Lactose + H2O <=> alpha-D-Glucose + D-Galactose (R01678, EC 3.2.1.23). Catalysed by beta-galactosidase: SAM23877_6051, SAM23877_6760.
- Raffinose <=> Melibiose. Raffinose + H2O <=> Melibiose + D-Fructose (R02410, EC 3.2.1.26). Catalysed by beta-fructofuranosidase: SAM23877_0320.
- Stachyose <=> D-Gal alpha 1->6D-Gal alpha 1->6D-Glucose. Stachyose + H2O <=> D-Gal alpha 1->6D-Gal alpha 1->6D-Glucose + D-Fructose (R03635, EC 3.2.1.26). Catalysed by beta-fructofuranosidase: SAM23877_0320.
- sn-Glycerol 3-phosphate <=> Glycerol. sn-Glycerol 3-phosphate + H2O <=> Glycerol + Orthophosphate (R00841, EC 3.1.3.21). Catalysed by glycerol-1-phosphatase: SAM23877_1853.
- sn-Glycerol 3-phosphate <=> Glycerone phosphate. sn-Glycerol 3-phosphate + NAD+ <=> Glycerone phosphate + NADH + H+ (R00842, EC 1.1.1.94). Catalysed by glycerol-3-phosphate dehydrogenase (NAD(P)+): gpsA (SAM23877_5313).
- sn-Glycerol 3-phosphate <=> Glycerone phosphate. sn-Glycerol 3-phosphate + NADP+ <=> Glycerone phosphate + NADPH + H+ (R00844, EC 1.1.1.94). Catalysed by glycerol-3-phosphate dehydrogenase (NAD(P)+): gpsA.
- sn-Glycerol 3-phosphate <=> Glycerol. ATP + Glycerol <=> ADP + sn-Glycerol 3-phosphate (R00847, EC 2.7.1.30). Catalysed by glycerol kinase: glpK (SAM23877_1458), glpK (SAM23877_1715), glpK (SAM23877_7022).
- sn-Glycerol 3-phosphate <=> Glycerone phosphate. sn-Glycerol 3-phosphate + FAD <=> Glycerone phosphate + FADH2 (R00848, EC 1.1.5.3). Catalysed by glycerol-3-phosphate dehydrogenase: SAM23877_1716, glpD (SAM23877_4587), glpD (SAM23877_6873).
- Acylglycerone phosphate <=> O-Alkylglycerone phosphate. Acylglycerone phosphate + Long-chain alcohol <=> O-Alkylglycerone phosphate + Long-chain acid anion (R04311, EC 2.5.1.26). Catalysed by alkyldihydroxyacetonephosphate synthase: SAM23877_6875.
- N-Acetyl-D-glucosamine 6-phosphate <=> D-Glucosamine 6-phosphate. N-Acetyl-D-glucosamine 6-phosphate + H2O <=> D-Glucosamine 6-phosphate + Acetate (R02059, EC 3.5.1.25). Catalysed by N-acetylglucosamine-6-phosphate deacetylase: SAM23877_3422.
- N-Acetyl-D-glucosamine 6-phosphate <=> N-Acetylmuramic acid 6-phosphate. (R)-Lactate + N-Acetyl-D-glucosamine 6-phosphate <=> N-Acetylmuramic acid 6-phosphate + H2O (R08555, EC 4.2.1.126). Catalysed by N-acetylmuramic acid 6-phosphate etherase: yfeU (SAM23877_3405).
- cis-4-Hydroxy-D-proline <=> 1-Pyrroline-4-hydroxy-2-carboxylate. cis-4-Hydroxy-D-proline + Oxygen <=> 1-Pyrroline-4-hydroxy-2-carboxylate + Hydrogen peroxide (R04221, EC 1.4.3.3). Catalysed by D-amino-acid oxidase: aao.
- 1-Aminocyclopropane-1-carboxylate <=> 2-Oxobutanoate. 1-Aminocyclopropane-1-carboxylate + H2O <=> 2-Oxobutanoate + Ammonia (R00997, EC 3.5.99.7). Catalysed by 1-aminocyclopropane-1-carboxylate deaminase: SAM23877_5037.
- Globotriaosylceramide <=> Globoside. H2O + Globoside <=> N-Acetyl-D-galactosamine + Globotriaosylceramide (R05963, EC 3.2.1.52). Catalysed by hexosaminidase: hex, SAM23877_2980, SAM23877_4677, SAM23877_6999, SAM23877_7069.
- GM3 <=> GM2. GM2 + H2O <=> GM3 + N-Acetyl-D-galactosamine (R06004, EC 3.2.1.52). Catalysed by hexosaminidase: hex, SAM23877_2980, SAM23877_4677, SAM23877_6999, SAM23877_7069.
- Pectate <=> 4-(4-Deoxy-alpha-D-gluc-4-enuronosyl)-D-galacturonate. Pectate <=> 4-(4-Deoxy-alpha-D-gluc-4-enuronosyl)-D-galacturonate + Pectate (R02361, EC 4.2.2.2). Catalysed by pectate lyase: pel (SAM23877_1954), SAM23877_2869; pectate lyase: SAM23877_1193.
- CDP-diacylglycerol <=> Phosphatidylglycerophosphate. CDP-diacylglycerol + sn-Glycerol 3-phosphate <=> CMP + Phosphatidylglycerophosphate (R01801, EC 2.7.8.5). Catalysed by CDP-diacylglycerol---glycerol-3-phosphate 3-phosphatidyltransferase: pgsA (SAM23877_1578), SAM23877_5457.
- CDP-diacylglycerol + Phosphatidylglycerol <=> Cardiolipin. Phosphatidylglycerol + CDP-diacylglycerol <=> Cardiolipin + CMP (R02030, EC 2.7.8.41). Catalysed by cardiolipin synthase (CMP-forming): pgsA (SAM23877_1447).
- Cardiolipin <=> Phosphatidylglycerol. 2 Phosphatidylglycerol <=> Cardiolipin + Glycerol (R07390, EC 2.7.8.-). Catalysed by cardiolipin synthase A/B: SAM23877_6907.
- D-Glucose 6-phosphate <=> D-Glucose. ATP + D-Glucose <=> ADP + D-Glucose 6-phosphate (R00299, EC 2.7.1.2). Catalysed by glucokinase: SAM23877_1164, glkA, SAM23877_3421.
- D-Glucose 6-phosphate <=> D-Fructose 6-phosphate (R00771, EC 5.3.1.9). Catalysed by glucose-6-phosphate isomerase: pgi.
- D-Glucose 6-phosphate <=> 1D-myo-Inositol 3-phosphate (R07324, EC 5.5.1.4). Catalysed by myo-inositol-1-phosphate synthase: SAM23877_0187, ino (SAM23877_3757), SAM23877_6270, SAM23877_7486.
- D-Ornithine <=> 5-Amino-2-oxopentanoic acid. D-Ornithine + H2O + Oxygen <=> 5-Amino-2-oxopentanoic acid + Ammonia + Hydrogen peroxide (R02457, EC 1.4.3.3). Catalysed by D-amino-acid oxidase: aao.
- D-Ornithine <=> D-Arginine. D-Arginine + H2O <=> D-Ornithine + Urea (R02458, EC 3.5.3.10). Catalysed by guanidinobutyrase / D-arginase: gbh (SAM23877_2803).
- Lactosylceramide <=> Glucosylceramide. Lactosylceramide + H2O <=> Glucosylceramide + D-Galactose (R03355, EC 3.2.1.23). Catalysed by beta-galactosidase: SAM23877_6051, SAM23877_6760.
- Lactosylceramide sulfate <=> Gangliotriaosylceramide-II3 sulfate. Gangliotriaosylceramide-II3 sulfate + H2O <=> Lactosylceramide sulfate + N-Acetyl-D-galactosamine (R12963, EC 3.2.1.52). Catalysed by hexosaminidase: hex, SAM23877_2980, SAM23877_4677, SAM23877_6999, SAM23877_7069.
- Glutathione <=> Cys-Gly. Glutathione + H2O <=> Cys-Gly + L-Glutamate (R00494, EC 3.4.19.13). Catalysed by gamma-glutamyltranspeptidase / glutathione hydrolase: SAM23877_6022, SAM23877_6042.
- Cys-Gly <=> Glycine + L-Cysteine. Cys-Gly + H2O <=> L-Cysteine + Glycine (R00899, EC 3.4.11.1, 3.4.11.2). Catalysed by leucyl aminopeptidase: pepA (SAM23877_2274); aminopeptidase N: pepN (SAM23877_2104), pepN (SAM23877_2685), pepN (SAM23877_2692).
- Glutathione <=> (5-L-Glutamyl)-L-amino acid. Glutathione + L-Amino acid <=> Cys-Gly + (5-L-Glutamyl)-L-amino acid (R01262, EC 2.3.2.2). Catalysed by gamma-glutamyltranspeptidase / glutathione hydrolase: SAM23877_6022, SAM23877_6042.
- R-S-Glutathione <=> R-S-Cysteinylglycine. R-S-Glutathione + H2O <=> R-S-Cysteinylglycine + L-Glutamate (R03916, EC 2.3.2.2). Catalysed by gamma-glutamyltranspeptidase / glutathione hydrolase: SAM23877_6022, SAM23877_6042.
- R-S-Cysteinylglycine <=> S-Substituted L-cysteine. R-S-Cysteinylglycine + H2O <=> S-Substituted L-cysteine + Glycine (R04951, EC 3.4.11.1, 3.4.11.2). Catalysed by leucyl aminopeptidase: pepA; aminopeptidase N: pepN.
- Glutathione disulfide <=> Glutathione. Hydrogen peroxide + 2 Glutathione <=> Glutathione disulfide + 2 H2O (R00274, EC 1.11.1.9). Catalysed by glutathione peroxidase: btuE (SAM23877_3284).
- L-Fuculose 1-phosphate <=> Glycerone phosphate. L-Fuculose 1-phosphate <=> Glycerone phosphate + (S)-Lactaldehyde (R02262, EC 4.1.2.17). Catalysed by L-fuculose-phosphate aldolase: fucA.
- L-Fucose <=> L-Fucono-1,5-lactone. L-Fucose + NAD+ <=> L-Fucono-1,5-lactone + NADH + H+ (R08926, EC 1.1.1.122). Catalysed by D-threo-aldose 1-dehydrogenase: fdh.
- L-Fucono-1,5-lactone <=> L-Fuconate. L-Fucono-1,5-lactone + H2O <=> L-Fuconate (R10689, EC 3.1.1.120). Catalysed by L-fucono-1,5-lactonase: SAM23877_7133.
- Nitroalkane <=> Nitrite. Ethylnitronate + Oxygen + Reduced FMN <=> Acetaldehyde + Nitrite + FMN + H2O (R00025, EC 1.13.12.16). Catalysed by nitronate monooxygenase: SAM23877_2598.
- Peptide <=> L-Proline. Peptide + H2O <=> L-Proline + Peptide (R00135, EC 3.4.11.5). Catalysed by proline iminopeptidase: SAM23877_2071.
- 4-Hydroxy-2-oxoglutarate <=> Glyoxylate. 4-Hydroxy-2-oxoglutarate <=> Pyruvate + Glyoxylate (R00470, EC 4.1.3.42). Catalysed by 2-dehydro-3-deoxyphosphogluconate aldolase / (4S)-4-hydroxy-2-oxoglutarate aldolase: eda, SAM23877_6551.
- ITP <=> IMP. ITP + H2O <=> IMP + Diphosphate (R00720, EC 3.6.1.66). Catalysed by XTP/dITP diphosphohydrolase: SAM23877_2939.
- ITP <=> IDP. ATP + IDP <=> ADP + ITP (R00722, EC 2.7.4.6). Catalysed by nucleoside-diphosphate kinase: ndk.
- Ethanol <=> Acetaldehyde. Ethanol + NADP+ <=> Acetaldehyde + NADPH + H+ (R00746, EC 1.1.1.2). Catalysed by alcohol dehydrogenase (NADP+): yahK (SAM23877_4767).
- Ethanol <=> Acetaldehyde. Ethanol + NAD+ <=> Acetaldehyde + NADH + H+ (R00754, EC 1.1.1.1). Catalysed by S-(hydroxymethyl)glutathione dehydrogenase / alcohol dehydrogenase: SAM23877_1765; alcohol dehydrogenase, propanol-preferring: SAM23877_0847.
- Dolichyl phosphate D-mannose <=> GDP-mannose + Dolichyl phosphate. GDP-mannose + Dolichyl phosphate <=> GDP + Dolichyl phosphate D-mannose (R01009, EC 2.4.1.83). Catalysed by dolichol-phosphate mannosyltransferase: SAM23877_1483, SAM23877_4789.
- D-Ribose <=> D-Ribose 5-phosphate. ATP + D-Ribose <=> ADP + D-Ribose 5-phosphate (R01051, EC 2.7.1.15). Catalysed by ribokinase: rbsK (SAM23877_2773).
- O-Acetyl-L-homoserine <=> L-Homocysteine. O-Acetyl-L-homoserine + Hydrogen sulfide <=> L-Homocysteine + Acetate (R01287, EC 2.5.1.49). Catalysed by O-acetylhomoserine (thiol)-lyase: mdeA.
- 5-Methylcytosine <=> Thymine. 5-Methylcytosine + H2O <=> Thymine + Ammonia (R01411, EC 3.5.4.1). Catalysed by cytosine/creatinine deaminase: SAM23877_4453.
- D-Xylose <=> D-Xylulose (R01432, EC 5.3.1.5). Catalysed by xylose isomerase: xylA.
- D-Xylose <=> Xylitol. Xylitol + Oxygen <=> D-Xylose + Hydrogen peroxide (R07152, EC 1.1.3.41). Catalysed by alditol oxidase: xyoA (SAM23877_5861).
- Cob(I)alamin <=> Cobamide coenzyme. ATP + Cob(I)alamin <=> Triphosphate + Cobamide coenzyme (R01492, EC 2.5.1.17). Catalysed by cob(I)alamin adenosyltransferase: SAM23877_5127; cob(I)alamin adenosyltransferase: cobA.
- Deoxycytidine <=> dCMP. dCMP + H2O <=> Deoxycytidine + Orthophosphate (R01664, EC 3.1.3.5). Catalysed by 5'-nucleotidase: SAM23877_3531; 5'-nucleotidase: nagD.
